Fructose and mannose metabolism in Salmonella enterica subsp enterica serovar Enteritidis str CDC 2010K 1594
Subsystem of AGORA2 Salmonella enterica subsp enterica serovar Enteritidis str CDC 2010K 1594, a genome-scale metabolic model of Salmonella enterica subsp enterica serovar Enteritidis str CDC 2010K 1594, version 2.01. It holds 19 reactions and 20 genes.

reaction | equation | compartment | EC | gene rule | PMID
FBA2: D-Fructose 1-Phosphate D-Glyceraldehyde-3-Phosphate-Lyase | D-Fructose 1-phosphate <=> Dihydroxyacetone phosphate + D-Glyceraldehyde | cytosol | 4.1.2.13 | SEEE1594_RS32215 | -
FCLPA: L-fuculose 1-phosphate aldolase | L-Fuculose 1-phosphate <=> Dihydroxyacetone phosphate + (S)-lactaldehyde | cytosol | 4.1.2.17 | SEEE1594_RS32690 | -
RMPA: Rhamnulose-1-phosphate aldolase | L-Rhamnulose 1-phosphate <=> Dihydroxyacetone phosphate + (S)-lactaldehyde | cytosol | 4.1.2.19 | SEEE1594_RS24420 | -
FCI: L-fucose isomerase | L-fucose <=> L-fuculose | cytosol | 5.3.1.25 | SEEE1594_RS32680 | -
FCLK: L-fuculokinase | ATP + L-fuculose => ADP + L-Fuculose 1-phosphate + H+ | cytosol | 2.7.1.51 | SEEE1594_RS32675 | -
HEX4: Hexokinase (D-Mannose:ATP) | ATP + D-Mannose => ADP + H+ + D-Mannose 6-phosphate | cytosol | 2.7.1.1, 2.7.1.7 | - | -
MAN6PI: Mannose-6-Phosphate Isomerase | D-Mannose 6-phosphate <=> D-Fructose 6-phosphate | cytosol | 5.3.1.8 | SEEE1594_RS40445 or SEEE1594_RS38085 or SEEE1594_RS24550 or SEEE1594_RS38195 | -
M1PD: mannitol-1-phosphate 5-dehydrogenase | D-Mannitol 1-phosphate + NAD+ <=> D-Fructose 6-phosphate + H+ + NADH | cytosol | 1.1.1.17 | SEEE1594_RS30775 | -
SBTPD: sorbitol-6-phosphate dehydrogenase | NAD+ + D-Sorbitol 6-phosphate <=> D-Fructose 6-phosphate + H+ + NADH | cytosol | 1.1.1.140 | SEEE1594_RS33395 | -
PMANM: Phosphomannomutase | D-Mannose 1-phosphate <=> D-Mannose 6-phosphate | cytosol | 5.4.2.8 | SEEE1594_RS38200 or SEEE1594_RS38090 | -
MAN1PT2: Mannose-1-Phosphate Guanylyltransferase (GDP) | GDP + H+ + D-Mannose 1-phosphate => GDP-alpha-D-mannose(2-) + phosphate | cytosol | 2.7.7.22 | SEEE1594_RS38085 or SEEE1594_RS38195 | -
GMAND: GDP-D-Mannose Dehydratase | GDP-alpha-D-mannose(2-) => GDP-4-dehydro-6-deoxy-alpha-D-mannose(2-) + H2O | cytosol | 4.2.1.47 | SEEE1594_RS38065 | -
GFUCS: GDP-L-Fucose Synthase | GDP-4-dehydro-6-deoxy-alpha-D-mannose(2-) + H+ + NADPH => GDP-L-fucose(2-) + NADP+ | cytosol | 1.1.1.271 | SEEE1594_RS38070 | -
MANA4: Alpha-galactosidase (EC 3.2.1.22) | H2O + mannotriose (beta-1,4) <=> D-Galactose + Melibiose | cytosol | 3.2.1.22 | SEEE1594_RS45195 | -
RMI: L-rhamnose isomerase | L-Rhamnose <=> L-Rhamnulose | cytosol | 5.3.1.14 | SEEE1594_RS24425 | -
RMK: rhamnulokinase | ATP + L-Rhamnulose => ADP + H+ + L-Rhamnulose 1-phosphate | cytosol | 2.7.1.5 | SEEE1594_RS24430 | -
SBTD_D2: D-Sorbitol Dehydrogenase (D-Fructose Producing) | NAD+ + D-glucitol => D-Fructose + H+ + NADH | cytosol | 1.1.1.14, 1.1.1.15 | - | -
HEX7: Hexokinase (D-Fructose:ATP) | ATP + D-Fructose => ADP + D-Fructose 6-phosphate + H+ | cytosol | 2.7.1.1, 2.7.1.4 | SEEE1594_RS24530 | -
XYLI2: xylose isomerase | D-glucose <=> D-Fructose | cytosol | 5.3.1.5 | SEEE1594_RS30650 | -

Genes: SEEE1594_RS32215, SEEE1594_RS32680, SEEE1594_RS32675, SEEE1594_RS32690, SEEE1594_RS38070, SEEE1594_RS38065, SEEE1594_RS24530, SEEE1594_RS30775, SEEE1594_RS38085, SEEE1594_RS38195, SEEE1594_RS40445, SEEE1594_RS24550, SEEE1594_RS45195, SEEE1594_RS38200, SEEE1594_RS38090, SEEE1594_RS24425, SEEE1594_RS24430, SEEE1594_RS24420, SEEE1594_RS33395, SEEE1594_RS30650